# De Novo Triacylglycerol Biosynthesis TG(20:1(11Z)/20:4(8Z,11Z,14Z,17Z)/20:4(8Z,11Z,14Z,17Z)) (SMP0067658, PW068668)

Organism: Mus musculus
Category: Metabolic
Propagated by homology from PW023817

## Summary
A triglyceride (TG, triacylglycerol, TAG, or triacylglyceride) is an ester derived from glycerol and three fatty acids. Triglycerides are the main constituents of body fat in humans and other animals, as well as vegetable fat. They are also present in the blood to enable the bidirectional transference of adipose fat and blood glucose from the liver, and are a major component of human skin oils (Wikipedia). De novo biosynthesis of triglycerides is also known as the phosphatidic acid pathway, and it is mainly associated with the liver and adipose tissue. All membrane-localized enzymes are coloured dark green in the image. First, dihydroxyacetone phosphate (or glycerone phosphate) from glycolysis is used by the cytosolic enzyme glycerol-3-phosphate dehydrogenase [NAD(+)] to synthesize sn-glycerol 3-phosphate. Second, the mitochondrial outer membrane enzyme glycerol-3-phosphate acyltransferase esterifies an acyl-group to the sn-1 position of sn-glycerol 3-phosphate to form 1-acyl-sn-glycerol 3-phosphate (lysophosphatidic acid or LPA). The next three steps are localized to the endoplasmic reticulum membrane. The enzyme 1-acyl-sn-glycerol-3-phosphate acyltransferase converts LPA into phosphatidic acid (1,2-diacyl-sn-glycerol 3-phosphate) by esterifying an acyl-group to the sn-2 position of the glycerol backbone. Next, magnesium-dependent phosphatidate phosphatase catalyzes the conversion of phosphatidic acid into diacylglycerol. Last, the enzyme diacylglycerol O-acyltransferase synthesizes triacylglycerol from diacylglycerol and a fatty acyl-CoA.

## Proteins
Diacylglycerol O-acyltransferase 1 (Dgat1, Q9Z2A7); Glycerol-3-phosphate acyltransferase 1, mitochondrial (Gpam, Q61586); Phosphatidate phosphatase LPIN1 (Lpin1, Q91ZP3); 1-acyl-sn-glycerol-3-phosphate acyltransferase beta (Agpat2, Q8K3K7); Glycerol-3-phosphate dehydrogenase [NAD(+)], cytoplasmic (Gpd1, P13707)

## Metabolites
Coenzyme A; DG(20:1(11Z)/20:4(8Z,11Z,14Z,17Z)/0:0); Dihydroxyacetone phosphate; Eicosatetraenoyl-CoA; Glycerol 3-phosphate; Gondoyl-CoA; Hydrogen Ion; LPA(20:1(11Z)/0:0); NAD; NADH; PA(20:1(11Z)/20:4(8Z,11Z,14Z,17Z)); Phosphate; TG(20:1(11Z)/20:4(8Z,11Z,14Z,17Z)/20:4(8Z,11Z,14Z,17Z)); Water

## Reactions
1. NADH + Dihydroxyacetone phosphate + Hydrogen Ion => NAD + Glycerol 3-phosphate; catalyst: Glycerol-3-phosphate dehydrogenase [NAD(+)], cytoplasmic (Gpd1)
2. Gondoyl-CoA + Glycerol 3-phosphate => Coenzyme A + LPA(20:1(11Z)/0:0); catalyst: Glycerol-3-phosphate acyltransferase 1, mitochondrial (Gpam)
3. Transport: LPA(20:1(11Z)/0:0) [Mitochondrial Outer Membrane] => LPA(20:1(11Z)/0:0) [Endoplasmic Reticulum Membrane]
4. LPA(20:1(11Z)/0:0) + Eicosatetraenoyl-CoA => Coenzyme A + PA(20:1(11Z)/20:4(8Z,11Z,14Z,17Z)); catalyst: 1-acyl-sn-glycerol-3-phosphate acyltransferase beta (Agpat2)
5. Water + PA(20:1(11Z)/20:4(8Z,11Z,14Z,17Z)) => DG(20:1(11Z)/20:4(8Z,11Z,14Z,17Z)/0:0) + Phosphate; catalyst: Phosphatidate phosphatase LPIN1 (Lpin1)
6. DG(20:1(11Z)/20:4(8Z,11Z,14Z,17Z)/0:0) + Eicosatetraenoyl-CoA => Coenzyme A + TG(20:1(11Z)/20:4(8Z,11Z,14Z,17Z)/20:4(8Z,11Z,14Z,17Z)); catalyst: Diacylglycerol O-acyltransferase 1 (Dgat1)

## Linked pathways
Glycolysis via Dihydroxyacetone phosphate

## References
PMID 8944226